Path2Models BMID000000141454: genome-scale metabolic model of Kitasatospora setae (strain ATCC 33774 / DSM 43861 / JCM 3304 / KCC A-0304 / NBRC 14216 / KM-6054)
Generated automatically from KEGG and MetaCyc with the SuBliMinaL Toolbox for the Path2Models project (PMID 24180668). The file also holds 2161 placeholder transport steps without genes, one for each metabolite, which are not listed.

The model has 2217 reactions, 4254 metabolites and 2204 genes. Metabolites by compartment: intracellular 2111, extracellular 2110, biomass 33.
The model assigns no subsystems; reactions are grouped by the KEGG pathway of their KEGG reaction, so a group may be only a fragment of its pathway. Arrows are two-way because the pipeline did not curate directions.

Subsystems (reactions, genes):
- Reactions with no subsystem: 895, 930
- Purine metabolism: 95, 148
- Pyrimidine metabolism: 74, 89
- Porphyrin and chlorophyll metabolism: 59, 66
- Arginine and proline metabolism: 53, 95
- Glycolysis / Gluconeogenesis: 46, 114
- Fatty acid biosynthesis: 46, 71
- Pyruvate metabolism: 40, 94
- Amino sugar and nucleotide sugar metabolism: 40, 99
- Cysteine and methionine metabolism: 40, 56
- Glycine, serine and threonine metabolism: 37, 85
- Methane metabolism: 34, 85
- Carbon fixation pathways in prokaryotes: 33, 97
- Glyoxylate and dicarboxylate metabolism: 33, 76
- Alanine, aspartate and glutamate metabolism: 31, 70
- Phenylalanine, tyrosine and tryptophan biosynthesis: 30, 56
- Starch and sucrose metabolism: 29, 63
- Fatty acid degradation: 29, 69
- Nicotinate and nicotinamide metabolism: 28, 28
- Pentose phosphate pathway: 27, 49
- Butanoate metabolism: 27, 66
- Glycerophospholipid metabolism: 26, 29
- Phenylalanine metabolism: 26, 59
- Citrate cycle (TCA cycle): 25, 52
- Galactose metabolism: 24, 38
- Valine, leucine and isoleucine biosynthesis: 24, 31
- Aminoacyl-tRNA biosynthesis: 24, 72
- Valine, leucine and isoleucine degradation: 23, 47
- Carbon fixation in photosynthetic organisms: 22, 48
- Tryptophan metabolism: 22, 37
- Benzoate degradation: 22, 50
- One carbon pool by folate: 22, 32
- Propanoate metabolism: 21, 35
- Fatty acid elongation: 21, 27
- Terpenoid backbone biosynthesis: 20, 35
- Tyrosine metabolism: 20, 37
- Pantothenate and CoA biosynthesis: 20, 50
- Glutathione metabolism: 19, 18
- Histidine metabolism: 19, 32
- Folate biosynthesis: 19, 23
- Aminobenzoate degradation: 18, 35
- Lysine biosynthesis: 17, 43
- Vitamin B6 metabolism: 17, 18
- Biosynthesis of unsaturated fatty acids: 16, 32
- Sulfur metabolism: 16, 32
- Nitrogen metabolism: 16, 40
- Biotin metabolism: 16, 27
- Peptidoglycan biosynthesis: 15, 28
- Fructose and mannose metabolism: 14, 25
- Lysine degradation: 13, 28
- Ubiquinone and other terpenoid-quinone biosynthesis: 13, 16
- Cyanoamino acid metabolism: 12, 26
- Thiamine metabolism: 12, 17
- Riboflavin metabolism: 12, 25
- Taurine and hypotaurine metabolism: 11, 20
- Phosphonate and phosphinate metabolism: 11, 6
- Inositol phosphate metabolism: 10, 20
- Selenocompound metabolism: 10, 13
- alpha-Linolenic acid metabolism: 10, 15
- Pentose and glucuronate interconversions: 9, 19
- beta-Alanine metabolism: 8, 16
- Dioxin degradation: 8, 19
- Streptomycin biosynthesis: 8, 33
- Sesquiterpenoid and triterpenoid biosynthesis: 8, 8
- Steroid degradation: 8, 3
- D-Glutamine and D-glutamate metabolism: 7, 26
- Chlorocyclohexane and chlorobenzene degradation: 7, 4
- Glycerolipid metabolism: 6, 10
- C5-Branched dibasic acid metabolism: 6, 10
- Styrene degradation: 6, 9
- Xylene degradation: 6, 19
- Ascorbate and aldarate metabolism: 5, 6
- Biosynthesis of vancomycin group antibiotics: 5, 8
- Chloroalkane and chloroalkene degradation: 5, 7
- Phenylpropanoid biosynthesis: 5, 6
- Atrazine degradation: 4, 11
- Isoquinoline alkaloid biosynthesis: 4, 8
- Polyketide sugar unit biosynthesis: 4, 13
- Sphingolipid metabolism: 4, 5
- Toluene degradation: 4, 11
- Nitrotoluene degradation: 4, 2
- Lipoic acid metabolism: 4, 2
- Biosynthesis of type II polyketide products: 4, 2
- Primary bile acid biosynthesis: 4, 3
- Glycosaminoglycan degradation: 4, 3
- Betalain biosynthesis: 4, 2
- Synthesis and degradation of ketone bodies: 3, 7
- Glucosinolate biosynthesis: 3, 8
- Geraniol degradation: 3, 5
- Penicillin and cephalosporin biosynthesis: 3, 5
- Butirosin and neomycin biosynthesis: 3, 16
- Arachidonic acid metabolism: 3, 2
- Carotenoid biosynthesis: 3, 3
- Retinol metabolism: 3, 5
- Biosynthesis of siderophore group nonribosomal peptides: 3, 8
- Novobiocin biosynthesis: 2, 6
- Tropane, piperidine and pyridine alkaloid biosynthesis: 2, 6
- Caprolactam degradation: 2, 9
- Fluorobenzoate degradation: 2, 2
- D-Alanine metabolism: 2, 4
- Naphthalene degradation: 2, 5
- Limonene and pinene degradation: 2, 4
- Ether lipid metabolism: 2, 2
- Glycosphingolipid biosynthesis - ganglio series: 2, 2
- Linoleic acid metabolism: 2, 3
- Polycyclic aromatic hydrocarbon degradation: 2, 1
- Benzoxazinoid biosynthesis: 1, 5
- Tetracycline biosynthesis: 1, 6
- Aflatoxin biosynthesis: 1, 6
- Zeatin biosynthesis: 1, 1
- Lipopolysaccharide biosynthesis: 1, 1
- N-Glycan biosynthesis: 1, 3
- Ethylbenzene degradation: 1, 1
- Steroid hormone biosynthesis: 1, 1
- Biosynthesis of ansamycins: 1, 3
- Caffeine metabolism: 1, 1
- Indole alkaloid biosynthesis: 1, 2

Biomass reaction BIOMASS_REACTION: glycine + L-tyrosine zwitterion + L-aspartate(1-) + L-lysinium(1+) + L-threonine zwitterion + L-isoleucine zwitterion + L-leucine zwitterion + L-valine zwitterion + L-argininium(1+) + L-asparagine zwitterion + glutamate(1-) + L-glutamine zwitterion + L-proline + L-histidine zwitterion + L-alanine zwitterion + L-serine + L-cysteine zwitterion + L-methionine zwitterion + L-phenylalanine + L-tryptophan zwitterion + AMP + GMP(3-) + CMP + UMP(2-) + dAMP + dGMP(2-) + dCMP(2-) + dTMP + glycogen + ATP => ADP + phosphate + biomass